De Novo Triacylglycerol Biosynthesis TG(20:5(5Z,8Z,11Z,14Z,17Z)/18:4(6Z,9Z,12Z,15Z)/20:5(5Z,8Z,11Z,14Z,17Z)) (SMP0026068, PW026943)

Organism: Homo sapiens
Category: Metabolic

Summary:
A triglyceride (TG, triacylglycerol, TAG, or triacylglyceride) is an ester derived from glycerol and three fatty acids. Triglycerides are the main constituents of body fat in humans and other animals, as well as vegetable fat. They are also present in the blood to enable the bidirectional transference of adipose fat and blood glucose from the liver, and are a major component of human skin oils. (Wikipedia) De novo biosynthesis of triglycerides is also known as the phosphatidic acid pathway, and it is mainly associated with the liver and adipose tissue. All membrane-localized enzymes are coloured dark green in the image. First, dihydroxyacetone phosphate (or glycerone phosphate) from glycolysis is used by the cytosolic enzyme glycerol-3-phosphate dehydrogenase [NAD(+)] to synthesize sn-glycerol 3-phosphate. Second, the mitochondrial outer membrane enzyme glycerol-3-phosphate acyltransferase esterifies an acyl-group to the sn-1 position of sn-glycerol 3-phosphate to form 1-acyl-sn-glycerol 3-phosphate (lysophosphatidic acid or LPA). The next three steps are localized to the endoplasmic reticulum membrane. The enzyme 1-acyl-sn-glycerol-3-phosphate acyltransferase converts LPA into phosphatidic acid (1,2-diacyl-sn-glycerol 3-phosphate) by esterifying an acyl-group to the sn-2 position of the glycerol backbone. Next, magnesium-dependent phosphatidate phosphatase catalyzes the conversion of phosphatidic acid into diacylglycerol. Last, the enzyme diacylglycerol O-acyltransferase synthesizes triacylglycerol from diacylglycerol and a fatty acyl-CoA.

Reactions and transport:
1. NADH + Dihydroxyacetone phosphate + Hydrogen Ion => NAD + Glycerol 3-phosphate; catalyst: Glycerol-3-phosphate dehydrogenase [NAD(+)], cytoplasmic (GPD1)
2. Eicosapentaenoyl-CoA + Glycerol 3-phosphate => Coenzyme A + LPA(20:5(5Z,8Z,11Z,14Z,17Z)/0:0); catalyst: Glycerol-3-phosphate acyltransferase 1, mitochondrial (GPAM)
3. Stearidonoyl-CoA + LPA(20:5(5Z,8Z,11Z,14Z,17Z)/0:0) => Coenzyme A + PA(20:5(5Z,8Z,11Z,14Z,17Z)/18:4(6Z,9Z,12Z,15Z)); catalyst: 1-acyl-sn-glycerol-3-phosphate acyltransferase alpha (AGPAT1)
4. Water + PA(20:5(5Z,8Z,11Z,14Z,17Z)/18:4(6Z,9Z,12Z,15Z)) => DG(20:5(5Z,8Z,11Z,14Z,17Z)/18:4(6Z,9Z,12Z,15Z)/0:0) + Phosphate; catalyst: Phosphatidate phosphatase LPIN1 (LPIN1)
5. DG(20:5(5Z,8Z,11Z,14Z,17Z)/18:4(6Z,9Z,12Z,15Z)/0:0) + Eicosapentaenoyl-CoA => Coenzyme A + TG(20:5(5Z,8Z,11Z,14Z,17Z)/18:4(6Z,9Z,12Z,15Z)/20:5(5Z,8Z,11Z,14Z,17Z)); catalyst: Diacylglycerol O-acyltransferase 1 (DGAT1)

Linked pathways:
Glycolysis via Dihydroxyacetone phosphate

Proteins:
Glycerol-3-phosphate acyltransferase 1, mitochondrial (GPAM, Q9HCL2); Glycerol-3-phosphate dehydrogenase [NAD(+)], cytoplasmic (GPD1, P21695); 1-acyl-sn-glycerol-3-phosphate acyltransferase alpha (AGPAT1, Q99943); Diacylglycerol O-acyltransferase 1 (DGAT1, O75907); Phosphatidate phosphatase LPIN1 (LPIN1, Q14693)

Metabolites:
Coenzyme A; DG(20:5(5Z,8Z,11Z,14Z,17Z)/18:4(6Z,9Z,12Z,15Z)/0:0); Dihydroxyacetone phosphate; Eicosapentaenoyl-CoA; Glycerol 3-phosphate; Hydrogen Ion; LPA(20:5(5Z,8Z,11Z,14Z,17Z)/0:0); NAD; NADH; PA(20:5(5Z,8Z,11Z,14Z,17Z)/18:4(6Z,9Z,12Z,15Z)); Phosphate; Stearidonoyl-CoA; TG(20:5(5Z,8Z,11Z,14Z,17Z)/18:4(6Z,9Z,12Z,15Z)/20:5(5Z,8Z,11Z,14Z,17Z)); Water

References:
PMID 18238778, PMID 21873652, PMID 16214399, PMID 8944226, PMID 24549054, PMID 7772607, PMID 14702039, PMID 17974005